A KEGG organism pathway
Organism: Bordetella petrii (Prokaryotes > Bacteria > Betaproteobacteria > Bordetella)
The steps and any description are KEGG's general ones. This genome's genes are matched to them by orthology.

Reaction sequence 1:
(1) Acetyl-CoA + Oxaloacetate <=> Citrate. Citrate + CoA <=> Acetyl-CoA + H2O + Oxaloacetate (R00351, EC 2.3.3.1, 2.3.3.5). Catalysed by citrate synthase: Bpet1284, gltA (Bpet1825), Bpet2878, Bpet3784; 2-methylcitrate synthase: prpC (Bpet1816).
(2) Citrate => Isocitrate. Citrate <=> cis-Aconitate + H2O (R01325, EC 4.2.1.3). Catalysed by aconitate hydratase: acnA2 (Bpet3365); aconitate hydratase 2 / 2-methylisocitrate dehydratase: acnB (Bpet3354). Then: Isocitrate <=> cis-Aconitate + H2O (R01900, EC 4.2.1.3). Catalysed by aconitate hydratase: acnA2; aconitate hydratase 2 / 2-methylisocitrate dehydratase: acnB. Alternatively: Citrate <=> Isocitrate (R01324, EC 4.2.1.3). Catalysed by aconitate hydratase: acnA2; aconitate hydratase 2 / 2-methylisocitrate dehydratase: acnB.
(3) Isocitrate => 2-Oxoglutarate. Isocitrate + NADP+ <=> Oxalosuccinate + NADPH + H+ (R01899, EC 1.1.1.42). Catalysed by isocitrate dehydrogenase: icd (Bpet1567). Then: Oxalosuccinate <=> 2-Oxoglutarate + CO2 (R00268, EC 1.1.1.42). Catalysed by isocitrate dehydrogenase: icd. Alternatively: Isocitrate + NADP+ <=> 2-Oxoglutarate + CO2 + NADPH + H+ (R00267, EC 1.1.1.42). Catalysed by isocitrate dehydrogenase: icd.
(4) 2-Oxoglutarate + Enzyme N6-(lipoyl)lysine => [Dihydrolipoyllysine-residue succinyltransferase] S-succinyldihydrolipoyllysine. 2-Oxoglutarate + Thiamin diphosphate <=> 3-Carboxy-1-hydroxypropyl-ThPP + CO2 (R00621, EC 1.2.4.2). Catalysed by 2-oxoglutarate dehydrogenase E1 component: odhA (Bpet1832). Then: 3-Carboxy-1-hydroxypropyl-ThPP + Enzyme N6-(lipoyl)lysine <=> [Dihydrolipoyllysine-residue succinyltransferase] S-succinyldihydrolipoyllysine + Thiamin diphosphate (R03316, EC 1.2.4.2). Catalysed by 2-oxoglutarate dehydrogenase E1 component: odhA. Alternatively: 2-Oxoglutarate + Enzyme N6-(lipoyl)lysine <=> [Dihydrolipoyllysine-residue succinyltransferase] S-succinyldihydrolipoyllysine + CO2 (R01700, EC 1.2.4.2). Catalysed by 2-oxoglutarate dehydrogenase E1 component: odhA.
(5) [Dihydrolipoyllysine-residue succinyltransferase] S-succinyldihydrolipoyllysine => Succinyl-CoA + Enzyme N6-(dihydrolipoyl)lysine. Succinyl-CoA + Enzyme N6-(dihydrolipoyl)lysine <=> CoA + [Dihydrolipoyllysine-residue succinyltransferase] S-succinyldihydrolipoyllysine (R02570, EC 2.3.1.61). Catalysed by 2-oxoglutarate dehydrogenase E2 component (dihydrolipoamide succinyltransferase): odhB (Bpet1833).
(6) Enzyme N6-(dihydrolipoyl)lysine => Enzyme N6-(lipoyl)lysine. Enzyme N6-(dihydrolipoyl)lysine + NAD+ <=> Enzyme N6-(lipoyl)lysine + NADH + H+ (R07618, EC 1.8.1.4). Catalysed by dihydrolipoyl dehydrogenase: Bpet1515, odhL (Bpet1834), pdhD (Bpet2538), Bpet3017, Bpet3508.
(7) Succinyl-CoA <=> Succinate. ATP + Succinate + CoA <=> ADP + Orthophosphate + Succinyl-CoA (R00405, EC 6.2.1.5). Catalysed by succinyl-CoA synthetase alpha subunit: sucD (Bpet2062); succinyl-CoA synthetase beta subunit: sucC (Bpet2061).
(8) Succinate <=> Fumarate. Quinone + Succinate <=> Hydroquinone + Fumarate (R02164, EC 1.3.5.1). Catalysed by succinate dehydrogenase flavoprotein subunit: sdhA (Bpet1822); succinate dehydrogenase iron-sulfur subunit: sdhB (Bpet1823); succinate dehydrogenase cytochrome b subunit: sdhC (Bpet1820); succinate dehydrogenase membrane anchor subunit: sdhD (Bpet1821); succinate dehydrogenase flavoprotein subunit: Bpet0404; succinate dehydrogenase iron-sulfur subunit: frdB (Bpet0399); succinate dehydrogenase subunit C: Bpet0400; succinate dehydrogenase subunit D: sdhC (Bpet0401).
(9) Fumarate <=> (S)-Malate. (S)-Malate <=> Fumarate + H2O (R01082, EC 4.2.1.2). Catalysed by fumarate hydratase, class I: fumA (Bpet0784), fumC (Bpet3813); fumarate hydratase, class II: fumC (Bpet0832).
(10) (S)-Malate <=> Oxaloacetate. (S)-Malate + NAD+ <=> Oxaloacetate + NADH + H+ (R00342, EC 1.1.1.37). Catalysed by malate dehydrogenase: mdh1 (Bpet1818).

Reaction sequence 2:
(1) Oxaloacetate + Propanoyl-CoA <=> 2-Methylcitrate. 2-Methylcitrate + CoA <=> Propanoyl-CoA + Oxaloacetate + H2O (R00931, EC 2.3.3.5). Catalysed by 2-methylcitrate synthase: prpC.
(2) 2-Methylcitrate => 2-Methyl-trans-aconitate. 2-Methylcitrate <=> 2-Methyl-trans-aconitate + H2O (R11263, EC 4.2.1.117). Catalysed by 2-methylcitrate dehydratase (2-methyl-trans-aconitate forming): acnA1 (Bpet1814).
(3) 2-Methyl-trans-aconitate <=> (Z)-But-2-ene-1,2,3-tricarboxylate (R11264, EC 5.3.3.-). Catalysed by 2-methylaconitate isomerase: Bpet1815.
Alternative to steps 2-3: 2-Methylcitrate => (Z)-But-2-ene-1,2,3-tricarboxylate. 2-Methylcitrate <=> (Z)-But-2-ene-1,2,3-tricarboxylate + H2O (R04424, EC 4.2.1.79). Catalysed by 2-methylcitrate dehydratase: prpD (Bpet1812).
(4) (Z)-But-2-ene-1,2,3-tricarboxylate <=> (2S,3R)-3-Hydroxybutane-1,2,3-tricarboxylate. (2S,3R)-3-Hydroxybutane-1,2,3-tricarboxylate <=> (Z)-But-2-ene-1,2,3-tricarboxylate + H2O (R04425, EC 4.2.1.99). Catalysed by aconitate hydratase 2 / 2-methylisocitrate dehydratase: acnB; aconitate hydratase A / 2-methylisocitrate dehydratase: acnA2.
(5) (2S,3R)-3-Hydroxybutane-1,2,3-tricarboxylate <=> Succinate. (2S,3R)-3-Hydroxybutane-1,2,3-tricarboxylate <=> Pyruvate + Succinate (R00409, EC 4.1.3.30). Catalysed by isocitrate/methylisocitrate lyase: aceA (Bpet3251); methylisocitrate lyase: prpB (Bpet1817).
(6) Succinate <=> Fumarate. Reaction R02164 (sdhA, sdhB, sdhC, sdhD, Bpet0404, frdB, Bpet0400), as in step 8 of reaction sequence 1.
(7) Fumarate <=> (S)-Malate. Reaction R01082 (fumA, fumC), as in step 9 of reaction sequence 1.
(8) (S)-Malate <=> Oxaloacetate. Reaction R00342 (mdh1), as in step 10 of reaction sequence 1.

Reaction sequence 3:
(1) Glycerone phosphate <=> D-Glyceraldehyde 3-phosphate. D-Glyceraldehyde 3-phosphate <=> Glycerone phosphate (R01015, EC 5.3.1.1). Catalysed by triosephosphate isomerase (TIM): tpi (Bpet1625).
(2) D-Glyceraldehyde 3-phosphate <=> 3-Phospho-D-glyceroyl phosphate. D-Glyceraldehyde 3-phosphate + Orthophosphate + NAD+ <=> 3-Phospho-D-glyceroyl phosphate + NADH + H+ (R01061, EC 1.2.1.12). Catalysed by glyceraldehyde 3-phosphate dehydrogenase (phosphorylating): gap (Bpet3623).
(3) 3-Phospho-D-glyceroyl phosphate <=> 3-Phospho-D-glycerate. ATP + 3-Phospho-D-glycerate <=> ADP + 3-Phospho-D-glyceroyl phosphate (R01512, EC 2.7.2.3). Catalysed by phosphoglycerate kinase: pgk (Bpet3622).
(4) 3-Phospho-D-glycerate <=> 2-Phospho-D-glycerate. 2-Phospho-D-glycerate <=> 3-Phospho-D-glycerate (R01518, EC 5.4.2.11). Catalysed by 2,3-bisphosphoglycerate-dependent phosphoglycerate mutase: gpmA (Bpet4694); 2,3-bisphosphoglycerate-dependent phosphoglycerate mutase: gpmB (Bpet3541).
(5) 2-Phospho-D-glycerate <=> Phosphoenolpyruvate. 2-Phospho-D-glycerate <=> Phosphoenolpyruvate + H2O (R00658, EC 4.2.1.11). Catalysed by enolase 1/2/3: eno (Bpet1802).
(6) Phosphoenolpyruvate => Pyruvate. ATP + Pyruvate <=> ADP + Phosphoenolpyruvate (R00200, EC 2.7.1.40). Catalysed by pyruvate kinase: pykA (Bpet0764).

Reaction sequence 4:
(1) D-Fructose 6-phosphate + D-Glyceraldehyde 3-phosphate <=> D-Erythrose 4-phosphate + D-Xylulose 5-phosphate (R01067, EC 2.2.1.1). Catalysed by transketolase: tktA (Bpet3624).
(2) D-Erythrose 4-phosphate + D-Fructose 6-phosphate <=> Sedoheptulose 7-phosphate + D-Glyceraldehyde 3-phosphate. Sedoheptulose 7-phosphate + D-Glyceraldehyde 3-phosphate <=> D-Erythrose 4-phosphate + D-Fructose 6-phosphate (R08575, EC 2.2.1.2). Catalysed by transaldolase: talB (Bpet3545).
(3) Sedoheptulose 7-phosphate + D-Glyceraldehyde 3-phosphate <=> D-Ribose 5-phosphate + D-Xylulose 5-phosphate (R01641, EC 2.2.1.1). Catalysed by transketolase: tktA.
(4) D-Xylulose 5-phosphate <=> D-Ribulose 5-phosphate. D-Ribulose 5-phosphate <=> D-Xylulose 5-phosphate (R01529, EC 5.1.3.1). Catalysed by ribulose-phosphate 3-epimerase: rpe (Bpet0322).
(5) D-Ribulose 5-phosphate <=> D-Ribose 5-phosphate. D-Ribose 5-phosphate <=> D-Ribulose 5-phosphate (R01056, EC 5.3.1.6). Catalysed by ribose 5-phosphate isomerase A: rpiA (Bpet1957).

Reaction sequence 5:
(1) Acetyl-CoA + Oxaloacetate <=> Citrate. Reaction R00351 (Bpet1284, gltA, Bpet2878, Bpet3784, prpC), as in step 1 of reaction sequence 1.
(2) Citrate => cis-Aconitate. Reaction R01325 (acnA2, acnB), as in step 2 of reaction sequence 1.
(3) cis-Aconitate => Isocitrate. Reaction R01900 (acnA2, acnB), as in step 2 of reaction sequence 1.
(4) Isocitrate => Glyoxylate. Isocitrate <=> Succinate + Glyoxylate (R00479, EC 4.1.3.1). Catalysed by isocitrate/methylisocitrate lyase: aceA.
(5) Acetyl-CoA + Glyoxylate <=> (S)-Malate. (S)-Malate + CoA <=> Acetyl-CoA + H2O + Glyoxylate (R00472, EC 2.3.3.9). Catalysed by malate synthase: glcB (Bpet4866).
(6) (S)-Malate <=> Oxaloacetate. Reaction R00342 (mdh1), as in step 10 of reaction sequence 1.

Reaction sequence 6:
(1) Glycine + Lipoylprotein <=> [Protein]-S8-aminomethyldihydrolipoyllysine + CO2 (R03425, EC 1.4.4.2). Catalysed by glycine cleavage system P protein (glycine dehydrogenase): gcvP (Bpet4074).
(2) [Protein]-S8-aminomethyldihydrolipoyllysine + Tetrahydrofolate <=> Dihydrolipoylprotein + 5,10-Methylenetetrahydrofolate + Ammonia (R04125, EC 2.1.2.10). Catalysed by glycine cleavage system T protein (aminomethyltransferase): gcvT (Bpet4076).
(3) Dihydrolipoylprotein => Lipoylprotein. Dihydrolipoylprotein + NAD+ <=> Lipoylprotein + NADH + H+ (R03815, EC 1.8.1.4). Catalysed by dihydrolipoyl dehydrogenase: Bpet1515, odhL, pdhD, Bpet3017, Bpet3508.
(4) From the substrate of step 2: Glycine + Tetrahydrofolate => Ammonia + 5,10-Methylenetetrahydrofolate. Glycine + Tetrahydrofolate + NAD+ <=> 5,10-Methylenetetrahydrofolate + Ammonia + CO2 + NADH + H+ (R01221, EC 1.4.1.27). Catalysed by glycine cleavage system P protein (glycine dehydrogenase): gcvP; dihydrolipoyl dehydrogenase: Bpet1515, odhL, pdhD, Bpet3017, Bpet3508; glycine cleavage system T protein (aminomethyltransferase): gcvT; glycine cleavage system H protein: gcvH (Bpet4075).

Reaction sequence 7:
(1) 3-Phospho-D-glycerate => 3-Phosphonooxypyruvate. 3-Phospho-D-glycerate + NAD+ <=> 3-Phosphonooxypyruvate + NADH + H+ (R01513, EC 1.1.1.95). Catalysed by D-3-phosphoglycerate dehydrogenase / 2-oxoglutarate reductase: serA3 (Bpet0479), serA4 (Bpet3356), serA5 (Bpet3803), serA6 (Bpet3817).
(2) 3-Phosphonooxypyruvate => O-Phospho-L-serine. O-Phospho-L-serine + 2-Oxoglutarate <=> 3-Phosphonooxypyruvate + L-Glutamate (R04173, EC 2.6.1.52). Catalysed by phosphoserine aminotransferase: serC (Bpet1884).
(3) O-Phospho-L-serine => L-Serine. O-Phospho-L-serine + H2O <=> L-Serine + Orthophosphate (R00582, EC 3.1.3.3). Catalysed by phosphoserine phosphatase: serB (Bpet1693); phosphoserine / homoserine phosphotransferase: Bpet1373.

Reaction sequence 8 (genes listed for only part of it):
(1) CO2 + D-Ribulose 1,5-bisphosphate => 3-Phospho-D-glycerate. Reaction R00024. No gene is listed for this step.
(2) 3-Phospho-D-glycerate <=> 3-Phospho-D-glyceroyl phosphate. Reaction R01512 (pgk), as in step 3 of reaction sequence 3.
(3) 3-Phospho-D-glyceroyl phosphate <=> D-Glyceraldehyde 3-phosphate. Reaction R01061 (gap), as in step 2 of reaction sequence 3.
(4) D-Glyceraldehyde 3-phosphate <=> Glycerone phosphate. Reaction R01015 (tpi), as in step 1 of reaction sequence 3.
(5) D-Glyceraldehyde 3-phosphate + Glycerone phosphate <=> D-Fructose 1,6-bisphosphate. D-Fructose 1,6-bisphosphate <=> Glycerone phosphate + D-Glyceraldehyde 3-phosphate (R01068, EC 4.1.2.13). Catalysed by fructose-bisphosphate aldolase, class II: fda (Bpet3600).
(6) D-Fructose 1,6-bisphosphate => D-Fructose 6-phosphate. D-Fructose 1,6-bisphosphate + H2O <=> D-Fructose 6-phosphate + Orthophosphate (R00762, EC 3.1.3.11). Catalysed by fructose-1,6-bisphosphatase I: fbp (Bpet2744).
(7) D-Fructose 6-phosphate + D-Glyceraldehyde 3-phosphate <=> D-Erythrose 4-phosphate + D-Xylulose 5-phosphate. Reaction R01067 (tktA), as in step 1 of reaction sequence 4.
(8) D-Erythrose 4-phosphate + Glycerone phosphate => Sedoheptulose 1,7-bisphosphate. Sedoheptulose 1,7-bisphosphate <=> Glycerone phosphate + D-Erythrose 4-phosphate (R01829, EC 4.1.2.13). Catalysed by fructose-bisphosphate aldolase, class II: fda.
(9) From the product of step 7: D-Erythrose 4-phosphate + D-Fructose 6-phosphate <=> Sedoheptulose 7-phosphate + D-Glyceraldehyde 3-phosphate. Reaction R08575 (talB), as in step 2 of reaction sequence 4.
(10) From the product of step 8: Sedoheptulose 1,7-bisphosphate => Sedoheptulose 7-phosphate. Reaction R01845. No gene is listed for this step.
(11) Sedoheptulose 7-phosphate + D-Glyceraldehyde 3-phosphate <=> D-Ribose 5-phosphate + D-Xylulose 5-phosphate. Reaction R01641 (tktA), as in step 3 of reaction sequence 4.
(12) D-Ribose 5-phosphate <=> D-Ribulose 5-phosphate. Reaction R01056 (rpiA), as in step 5 of reaction sequence 4.
(13) From the product of step 11: D-Xylulose 5-phosphate <=> D-Ribulose 5-phosphate. Reaction R01529 (rpe), as in step 4 of reaction sequence 4.
(14) D-Ribulose 5-phosphate => D-Ribulose 1,5-bisphosphate. Reaction R01523. No gene is listed for this step.

Reaction sequence 9 (genes listed for only part of it):
(1) D-Ribulose 1,5-bisphosphate => 2-Phosphoglycolate + 3-Phospho-D-glycerate. Reaction R03140. No gene is listed for this step.
(2) 2-Phosphoglycolate => Glycolate. Reaction R01334. No gene is listed for this step.
(3) Glycolate + Oxygen => Glyoxylate + Hydrogen peroxide. Reaction R00475. No gene is listed for this step.
(4) Hydrogen peroxide => Oxygen. 2 Hydrogen peroxide <=> Oxygen + 2 H2O (R00009, EC 1.11.1.6). Catalysed by catalase: Bpet0345, Bpet4135, Bpet4899.
(5) From the product of step 3: Glyoxylate + L-Glutamate => 2-Oxoglutarate + Glycine. Glycine + 2-Oxoglutarate <=> Glyoxylate + L-Glutamate (R00372, EC 2.6.1.44). Catalysed by alanine-glyoxylate transaminase / serine-glyoxylate transaminase / serine-pyruvate transaminase: Bpet4350.
Alternative to step 5: Glyoxylate => Glycine. L-Alanine + Glyoxylate <=> Pyruvate + Glycine (R00369, EC 2.6.1.44). Catalysed by alanine-glyoxylate transaminase / serine-glyoxylate transaminase / serine-pyruvate transaminase: Bpet4350.
(6) Glycine => L-Serine. 5,10-Methylenetetrahydrofolate + Glycine + H2O <=> Tetrahydrofolate + L-Serine (R00945, EC 2.1.2.1). Catalysed by glycine hydroxymethyltransferase: glyA (Bpet0614).
(7) L-Serine + Glyoxylate <=> Hydroxypyruvate + Glycine (R00588, EC 2.6.1.45). Catalysed by alanine-glyoxylate transaminase / serine-glyoxylate transaminase / serine-pyruvate transaminase: Bpet4350.
(8) Hydroxypyruvate => D-Glycerate. Reaction R01388 or R01392. No gene is listed for this step.
(9) D-Glycerate => 3-Phospho-D-glycerate. Reaction R01514. No gene is listed for this step.
(10) From the product of step 7: Glycine => Ammonia. Reaction R01221 (gcvP, Bpet1515, odhL, pdhD, Bpet3017, Bpet3508, gcvT, gcvH), as in step 4 of reaction sequence 6.

Reaction sequence 10 (genes listed for only part of it):
(1) D-Gluconic acid => 2-Dehydro-3-deoxy-D-gluconate. Reaction R01538. No gene is listed for this step.
(2) 2-Dehydro-3-deoxy-D-gluconate => 2-Dehydro-3-deoxy-6-phospho-D-gluconate. ATP + 2-Dehydro-3-deoxy-D-gluconate <=> ADP + 2-Dehydro-3-deoxy-6-phospho-D-gluconate (R01541, EC 2.7.1.45). Catalysed by 2-dehydro-3-deoxygluconokinase: Bpet0876.
(3) 2-Dehydro-3-deoxy-6-phospho-D-gluconate <=> D-Glyceraldehyde 3-phosphate + Pyruvate (R05605, EC 4.1.2.14). Catalysed by 2-dehydro-3-deoxyphosphogluconate aldolase / (4S)-4-hydroxy-2-oxoglutarate aldolase: kdgA (Bpet0875).
(4) D-Glyceraldehyde 3-phosphate <=> 3-Phospho-D-glyceroyl phosphate. Reaction R01061 (gap), as in step 2 of reaction sequence 3.
(5) 3-Phospho-D-glyceroyl phosphate <=> 3-Phospho-D-glycerate. Reaction R01512 (pgk), as in step 3 of reaction sequence 3.

Reaction sequence 11 (genes listed for only part of it):
(1) Phosphoenolpyruvate => Oxaloacetate. Orthophosphate + Oxaloacetate <=> H2O + Phosphoenolpyruvate + CO2 (R00345, EC 4.1.1.31). Catalysed by phosphoenolpyruvate carboxylase: ppc (Bpet4523).
(2) Oxaloacetate <=> (S)-Malate. Reaction R00343. No gene is listed for this step.
(3) (S)-Malate <=> Pyruvate + CO2. (S)-Malate + NADP+ <=> Pyruvate + CO2 + NADPH + H+ (R00216, EC 1.1.1.40). Catalysed by malate dehydrogenase (oxaloacetate-decarboxylating)(NADP+): maeB1 (Bpet1828), maeB2 (Bpet3628).
(4) Pyruvate => Phosphoenolpyruvate. Reaction R00206. No gene is listed for this step.

Further reactions:
Acetyl-CoA => Malonyl-CoA. ATP + Acetyl-CoA + HCO3- <=> ADP + Orthophosphate + Malonyl-CoA (R00742, EC 6.4.1.2). Catalysed by acetyl-CoA carboxylase, biotin carboxylase subunit: Bpet0575; acetyl-CoA carboxylase carboxyl transferase subunit alpha: accA2 (Bpet3449); acetyl-CoA carboxylase carboxyl transferase subunit beta: accD (Bpet1739); acetyl-CoA carboxylase biotin carboxyl carrier protein: accB2 (Bpet0574).
3-Hydroxypropionyl-CoA => Propenoyl-CoA. 3-Hydroxypropionyl-CoA <=> Propenoyl-CoA + H2O (R03045, EC 4.2.1.17). Catalysed by 3-hydroxyacyl-CoA dehydrogenase / enoyl-CoA hydratase / 3-hydroxybutyryl-CoA epimerase: fadB2 (Bpet3411).
Propanoyl-CoA => (S)-Methylmalonyl-CoA. ATP + Propanoyl-CoA + HCO3- <=> ADP + Orthophosphate + (S)-Methylmalonyl-CoA (R01859, EC 6.4.1.3). Catalysed by propionyl-CoA carboxylase alpha subunit: pccA (Bpet1154).
Crotonoyl-CoA <=> (S)-3-Hydroxybutanoyl-CoA. (S)-3-Hydroxybutanoyl-CoA <=> Crotonoyl-CoA + H2O (R03026, EC 4.2.1.150, 4.2.1.17). Catalysed by short-chain-enoyl-CoA hydratase: Bpet1240; 3-hydroxyacyl-CoA dehydrogenase / enoyl-CoA hydratase / 3-hydroxybutyryl-CoA epimerase: fadB2.
(S)-3-Hydroxybutanoyl-CoA <=> Acetoacetyl-CoA. (S)-3-Hydroxybutanoyl-CoA + NAD+ <=> Acetoacetyl-CoA + NADH + H+ (R01975, EC 1.1.1.35). Catalysed by 3-hydroxyacyl-CoA dehydrogenase / enoyl-CoA hydratase / 3-hydroxybutyryl-CoA epimerase: fadB2; 3-hydroxyacyl-CoA dehydrogenase: fadB1 (Bpet2962), fadB1 (Bpet3413).
Acetoacetyl-CoA <=> Acetyl-CoA. 2 Acetyl-CoA <=> CoA + Acetoacetyl-CoA (R00238, EC 2.3.1.16, 2.3.1.9). Catalysed by acetyl-CoA C-acetyltransferase: fadA1 (Bpet0057), Bpet0885, fadA3 (Bpet2194), fadA5 (Bpet2963), fadA6 (Bpet3286), fadA7 (Bpet3410), fadA9 (Bpet4181), Bpet4367.
Pyruvate => Phosphoenolpyruvate. ATP + Pyruvate + H2O <=> AMP + Phosphoenolpyruvate + Orthophosphate (R00199, EC 2.7.9.2). Catalysed by pyruvate, water dikinase: ppsA (Bpet2518).
Acetoacetyl-CoA <=> (R)-3-Hydroxybutanoyl-CoA. (R)-3-Hydroxybutanoyl-CoA + NADP+ <=> Acetoacetyl-CoA + NADPH + H+ (R01977, EC 1.1.1.36). Catalysed by acetoacetyl-CoA reductase: phbB (Bpet1850).
(R)-3-Hydroxybutanoyl-CoA <=> Crotonoyl-CoA. (R)-3-Hydroxybutanoyl-CoA <=> Crotonoyl-CoA + H2O (R03027, EC 4.2.1.55). Catalysed by 3-hydroxybutyryl-CoA dehydratase: Bpet3205, Bpet3206.
alpha-D-Glucose 6-phosphate <=> D-Fructose 6-phosphate (R13199, EC 5.3.1.9). Catalysed by glucose-6-phosphate isomerase: pgi (Bpet4022).
Acetate => Acetyl-CoA. ATP + Acetate + CoA <=> AMP + Diphosphate + Acetyl-CoA (R00235, EC 6.2.1.1). Catalysed by acetyl-CoA synthetase: Bpet1782, Bpet1807.
10-Formyltetrahydrofolate => 5,10-Methenyltetrahydrofolate. 5,10-Methenyltetrahydrofolate + H2O <=> 10-Formyltetrahydrofolate + H+ (R01655, EC 3.5.4.9). Catalysed by methylenetetrahydrofolate dehydrogenase (NADP+) / methenyltetrahydrofolate cyclohydrolase: folD (Bpet3022).
5,10-Methenyltetrahydrofolate => 5,10-Methylenetetrahydrofolate. 5,10-Methylenetetrahydrofolate + NADP+ <=> 5,10-Methenyltetrahydrofolate + NADPH (R01220, EC 1.5.1.5). Catalysed by methylenetetrahydrofolate dehydrogenase (NADP+) / methenyltetrahydrofolate cyclohydrolase: folD.
5,10-Methylenetetrahydrofolate => 5-Methyltetrahydrofolate. 5-Methyltetrahydrofolate + NAD+ <=> 5,10-Methylenetetrahydrofolate + NADH + H+ (R07168, EC 1.5.1.54). Catalysed by methylenetetrahydrofolate reductase (NADH): metF (Bpet4761).
3-Oxopropanoate => Acetyl-CoA. 3-Oxopropanoate + CoA + NAD+ <=> Acetyl-CoA + CO2 + NADH + H+ (R00705, EC 1.2.1.18, 1.2.1.27). Catalysed by malonate-semialdehyde dehydrogenase (acetylating) / methylmalonate-semialdehyde dehydrogenase: mmsA1 (Bpet1775), mmsA2 (Bpet4038).
3-Oxopropanoate => Acetyl-CoA. 3-Oxopropanoate + CoA + NADP+ <=> Acetyl-CoA + CO2 + NADPH + H+ (R00706, EC 1.2.1.18). Catalysed by malonate-semialdehyde dehydrogenase (acetylating) / methylmalonate-semialdehyde dehydrogenase: mmsA1, mmsA2.
L-Serine => O-Acetyl-L-serine. L-Serine + Acetyl-CoA <=> O-Acetyl-L-serine + CoA (R00586, EC 2.3.1.30). Catalysed by serine O-acetyltransferase: srpH (Bpet3407).
D-Ribose 5-phosphate <=> 5-Phospho-alpha-D-ribose 1-diphosphate. ATP + D-Ribose 5-phosphate <=> AMP + 5-Phospho-alpha-D-ribose 1-diphosphate (R01049, EC 2.7.6.1). Catalysed by ribose-phosphate pyrophosphokinase: prsA (Bpet4002).
2-Oxoglutarate <=> L-Glutamate. L-Glutamate + NADP+ + H2O <=> 2-Oxoglutarate + Ammonia + NADPH + H+ (R00248, EC 1.4.1.3). Catalysed by glutamate dehydrogenase (NAD(P)+): gdhA2 (Bpet2493).
Pyruvate => Acetyl-CoA. Pyruvate + CoA + NAD+ <=> Acetyl-CoA + CO2 + NADH + H+ (R00209, EC 1.2.1.104). Catalysed by pyruvate dehydrogenase E1 component: aceE1 (Bpet1829), aceE2 (Bpet3019); dihydrolipoyl dehydrogenase: Bpet1515, odhL, pdhD, Bpet3017, Bpet3508; pyruvate dehydrogenase E2 component (dihydrolipoyllysine-residue acetyltransferase): aceF (Bpet3018).
(S)-3-Hydroxybutanoyl-CoA <=> Acetoacetyl-CoA. (S)-3-Hydroxybutanoyl-CoA + NADP+ <=> Acetoacetyl-CoA + NADPH + H+ (R01976, EC 1.1.1.157). Catalysed by 3-hydroxybutyryl-CoA dehydrogenase: paaH (Bpet0368), hbd (Bpet1243), Bpet2912, Bpet4524.
2-Oxoglutarate => Succinyl-CoA. 2-Oxoglutarate + CoA + NAD+ <=> Succinyl-CoA + CO2 + NADH + H+ (R08549, EC 1.2.1.105). Catalysed by 2-oxoglutarate dehydrogenase E1 component: odhA; dihydrolipoyl dehydrogenase: Bpet1515, odhL, pdhD, Bpet3017, Bpet3508; 2-oxoglutarate dehydrogenase E2 component (dihydrolipoamide succinyltransferase): odhB.
alpha-D-Glucose 6-phosphate <=> beta-D-Fructose 6-phosphate (R02740, EC 5.3.1.9). Catalysed by glucose-6-phosphate isomerase: pgi.
L-Serine => Ammonia + Pyruvate. L-Serine <=> Pyruvate + Ammonia (R00220, EC 4.3.1.17, 4.3.1.19). Catalysed by L-serine dehydratase: sdaA (Bpet3120); threonine dehydratase: ilvA (Bpet0465), tdcB (Bpet1612), Bpet4886.
Formate => CO2. Formate + NAD+ <=> H+ + CO2 + NADH (R00519, EC 1.17.1.9). Catalysed by formate dehydrogenase major subunit: fdsA (Bpet3685), fdhA (Bpet4662); formate dehydrogenase iron-sulfur subunit: fdsB (Bpet3684), fdhB (Bpet4661); formate dehydrogenase subunit delta: fdsD (Bpet3687); formate dehydrogenase subunit gamma: fdsG (Bpet3683), fdhC (Bpet4659).
Formaldehyde => Formate. S-Formylglutathione + H2O <=> Formate + Glutathione (R00527, EC 3.1.2.12). Catalysed by S-formylglutathione hydrolase: Bpet0156.
Formaldehyde => Formate. S-(Hydroxymethyl)glutathione + NAD+ <=> S-Formylglutathione + NADH + H+ (R06983, EC 1.1.1.284). Catalysed by S-(hydroxymethyl)glutathione dehydrogenase / alcohol dehydrogenase: Bpet0155.
Links beta-D-Glucose and D-Glucono-1,5-lactone. beta-D-Glucose + NAD+ <=> D-Glucono-1,5-lactone + NADH + H+ (R01520, EC 1.1.1.47). Catalysed by glucose 1-dehydrogenase: gdH (Bpet0388).
D-Glucono-1,5-lactone => D-Gluconic acid. D-Glucono-1,5-lactone + H2O <=> D-Gluconic acid (R01519, EC 3.1.1.17). Catalysed by gluconolactonase: Bpet0732, Bpet2682, Bpet4150.
Links beta-D-Glucose and D-Glucono-1,5-lactone. beta-D-Glucose + NADP+ <=> D-Glucono-1,5-lactone + NADPH + H+ (R01521, EC 1.1.1.47). Catalysed by glucose 1-dehydrogenase: gdH.

This pathway is Carbon metabolism - Bordetella petrii.
KEGG pathway bpt01200
Class: Pathway map

Carbon metabolism is the most basic aspect of life. This map presents an overall view of central carbon metabolism, where the number of carbons is shown for each compound denoted by a circle, excluding a cofactor (CoA, CoM, THF, or THMPT) that is replaced by an asterisk. The map contains carbon utilization pathways of glycolysis (map00010), pentose phosphate pathway (map00030), and citrate cycle (map00020), and six known carbon fixation pathways (map00710 and map00720) as well as some pathways of methane metabolism (map00680). The six carbon fixation pathways are: (1) reductive pentose phosphate cycle (Calvin cycle) in plants and cyanobacteria that perform oxygenic photosynthesis, (2) reductive citrate cycle in photosynthetic green sulfur bacteria and some chemolithoautotrophs, (3) 3-hydroxypropionate bi-cycle in photosynthetic green nonsulfur bacteria, two variants of 4-hydroxybutyrate pathways in Crenarchaeota called (4) hydroxypropionate-hydroxybutyrate cycle and (5) dicarboxylate-hydroxybutyrate cycle, and (6) reductive acetyl-CoA pathway in methanogenic bacteria.

Modules complete in this genome:
Serine biosynthesis, glycerate-3P => serine (M00020)
Citrate cycle, first carbon oxidation, oxaloacetate => 2-oxoglutarate (M00010)
Citrate cycle, second carbon oxidation, 2-oxoglutarate => oxaloacetate (M00011)
Glyoxylate cycle (M00012)
Glycolysis, core module involving three-carbon compounds (M00002)
PRPP biosynthesis, ribose-5P => PRPP (M00005)
Pentose phosphate pathway, non-oxidative phase, fructose-6P => ribose-5P (M00007)
Citrate cycle (TCA cycle, Krebs cycle) (M00009)
Glycine cleavage system (M00621)
CAM (Crassulacean acid metabolism), dark (M00168)
Pyruvate oxidation, pyruvate => acetyl-CoA (M00307)
Methylcitrate cycle (M00982)
